Oscillatoria-nigro-viridis (paromita98/RECONSTRUCTION-OF-GENOME-SCALE-METABOLIC-MODEL): trehalose biosynthesis IV
Organism: an organism or community that the file does not name
3 reactions and 2 genes.

1. Maltose alpha-D-glucosylmutase, EC 5.4.99.16
   Maltose <-> TRHL  (cytosol)
   Genes: NC_019729_1_4663910_4662285 or NC_019729_1_6169339_6170940

2. Maltose alpha-D-glucosylmutase, EC 5.4.99.16
   alpha-Maltose <-> TRHL  (cytosol)
   Genes: NC_019729_1_4663910_4662285 or NC_019729_1_6169339_6170940

3. Maltose alpha-D-glucosylmutase, EC 5.4.99.16
   beta-Maltose <-> TRHL  (cytosol)
   Genes: NC_019729_1_4663910_4662285 or NC_019729_1_6169339_6170940

Genes: NC_019729_1_4663910_4662285, NC_019729_1_6169339_6170940